Pathway: Biosynthesis of secondary metabolites - Serratia plymuthica AS9 (part 2 of 3)
KEGG pathway srr01110
Organism: Serratia plymuthica AS9 (Prokaryotes > Bacteria > Enterobacteria > Serratia)
Projected from a reference pathway through KEGG orthologs, so not all of it need apply to this organism.

Pantothenate biosynthesis, valine/L-aspartate => pantothenate (module M00119, complete in this genome):
Step 3: 2-Dehydropantoate <=> (R)-Pantoate. (R)-Pantoate + NADP+ <=> 2-Dehydropantoate + NADPH + H+ (R02472, EC 1.1.1.169). Catalysed by 2-dehydropantoate 2-reductase: SerAS9_0996, SerAS9_3240.
Step 4: New starting compound: L-Aspartate <=> beta-Alanine. L-Aspartate <=> beta-Alanine + CO2 (R00489, EC 4.1.1.11). Catalysed by aspartate 1-decarboxylase: SerAS9_4200; tyrosine decarboxylase / aspartate 1-decarboxylase: SerAS9_4289.
Step 5: (R)-Pantoate + beta-Alanine <=> Pantothenate. ATP + (R)-Pantoate + beta-Alanine <=> AMP + Diphosphate + Pantothenate (R02473, EC 6.3.2.1). Catalysed by pantoate--beta-alanine ligase: SerAS9_4199.

Leucine biosynthesis, 2-oxoisovalerate => 2-oxoisocaproate (module M00432, complete in this genome):
Step 1: 3-Methyl-2-oxobutanoic acid + Acetyl-CoA <=> alpha-Isopropylmalate. alpha-Isopropylmalate + CoA <=> Acetyl-CoA + 3-Methyl-2-oxobutanoic acid + H2O (R01213, EC 2.3.3.13). Catalysed by 2-isopropylmalate synthase: SerAS9_0679, SerAS9_1820.
Step 2: alpha-Isopropylmalate <=> (2R,3S)-3-Isopropylmalate. alpha-Isopropylmalate <=> 2-Isopropylmaleate + H2O (R03968, EC 4.2.1.33). Catalysed by 3-isopropylmalate/(R)-2-methylmalate dehydratase large subunit: SerAS9_0677; 3-isopropylmalate/(R)-2-methylmalate dehydratase small subunit: SerAS9_0676. Then: (2R,3S)-3-Isopropylmalate <=> 2-Isopropylmaleate + H2O (R04001, EC 4.2.1.33). Catalysed by 3-isopropylmalate/(R)-2-methylmalate dehydratase large subunit: SerAS9_0677; 3-isopropylmalate/(R)-2-methylmalate dehydratase small subunit: SerAS9_0676.
Step 3: (2R,3S)-3-Isopropylmalate => 4-Methyl-2-oxopentanoate. (2R,3S)-3-Isopropylmalate + NAD+ <=> (2S)-2-Isopropyl-3-oxosuccinate + NADH + H+ (R04426, EC 1.1.1.85). Catalysed by 3-isopropylmalate dehydrogenase: SerAS9_0678. Then: 4-Methyl-2-oxopentanoate + CO2 <=> (2S)-2-Isopropyl-3-oxosuccinate (R01652). Non-enzymatic.

Pyrrolnitrin biosynthesis, tryptophan => pyrrolnitrin (module M00790, complete in this genome):
Step 1: L-Tryptophan <=> 7-Chloro-L-tryptophan. L-Tryptophan + FADH2 + Cl- + Oxygen + H+ <=> 7-Chloro-L-tryptophan + FAD + 2 H2O (R09570, EC 1.14.19.9). Catalysed by tryptophan 7-halogenase: SerAS9_4268.
Step 2: 7-Chloro-L-tryptophan <=> Monodechloroaminopyrrolnitrin. 7-Chloro-L-tryptophan + Oxygen <=> Monodechloroaminopyrrolnitrin + CO2 + 2 H2O (R11105). Catalysed by monodechloroaminopyrrolnitrin synthase: SerAS9_4267.
Step 3: Monodechloroaminopyrrolnitrin <=> Aminopyrrolnitrin. Monodechloroaminopyrrolnitrin + FADH2 + Cl- + Oxygen + H+ <=> Aminopyrrolnitrin + FAD + 2 H2O (R11106, EC 1.14.19.-). Catalysed by tetracycline 7-halogenase / FADH2 O2-dependent halogenase: SerAS9_4266.
Step 4: Aminopyrrolnitrin <=> Pyrrolnitrin. Aminopyrrolnitrin + 2 NADPH + 2 Oxygen + 2 H+ <=> Pyrrolnitrin + 2 NADP+ + 2 H2O (R11107, EC 1.14.13.-). Catalysed by aminopyrrolnitrin oxygenase: SerAS9_4265.

dTDP-L-Rha biosynthesis, Glc-1P => dTDP-L-Rha (module M00793, complete in this genome):
Step 1: D-Glucose 1-phosphate <=> dTDP-glucose. dTTP + D-Glucose 1-phosphate <=> Diphosphate + dTDP-glucose (R02328, EC 2.7.7.24). Catalysed by glucose-1-phosphate thymidylyltransferase: SerAS9_0128.
Step 2: dTDP-glucose <=> dTDP-4-oxo-6-deoxy-D-glucose. dTDP-glucose <=> dTDP-4-oxo-6-deoxy-D-glucose + H2O (R06513, EC 4.2.1.46). Catalysed by dTDP-glucose 4,6-dehydratase: SerAS9_0127.
Step 3: dTDP-4-oxo-6-deoxy-D-glucose <=> dTDP-4-dehydro-beta-L-rhamnose (R06514, EC 5.1.3.13). Catalysed by dTDP-4-dehydrorhamnose 3,5-epimerase: SerAS9_1572.
Step 4: dTDP-4-dehydro-beta-L-rhamnose <=> dTDP-L-rhamnose. dTDP-L-rhamnose + NADP+ <=> dTDP-4-dehydro-beta-L-rhamnose + NADPH + H+ (R02777, EC 1.1.1.133). Catalysed by dTDP-4-dehydrorhamnose reductase: SerAS9_1573.

Aerobactin biosynthesis, lysine => aerobactin (module M00918, complete in this genome):
Step 1: L-Lysine <=> N6-Hydroxy-L-lysine. L-Lysine + Oxygen + NADPH + H+ <=> N6-Hydroxy-L-lysine + NADP+ + H2O (R00448, EC 1.14.13.59). Catalysed by lysine N6-hydroxylase: SerAS9_0844, SerAS9_2495.
Step 2: N6-Hydroxy-L-lysine <=> N6-Acetyl-N6-hydroxy-L-lysine. Acetyl-CoA + N6-Hydroxy-L-lysine <=> CoA + N6-Acetyl-N6-hydroxy-L-lysine (R03168, EC 2.3.1.102). Catalysed by acetyl CoA:N6-hydroxylysine acetyl transferase: SerAS9_0846.
Step 3: N6-Acetyl-N6-hydroxy-L-lysine + Citrate <=> N2-Citryl-N6-acetyl-N6-hydroxy-L-lysine. Citrate + N6-Acetyl-N6-hydroxy-L-lysine + ATP <=> N2-Citryl-N6-acetyl-N6-hydroxy-L-lysine + AMP + Diphosphate (R10090, EC 6.3.2.38). Catalysed by N2-citryl-N6-acetyl-N6-hydroxylysine synthase: SerAS9_0847.
Step 4: N2-Citryl-N6-acetyl-N6-hydroxy-L-lysine <=> Aerobactin. N2-Citryl-N6-acetyl-N6-hydroxy-L-lysine + N6-Acetyl-N6-hydroxy-L-lysine + ATP <=> Aerobactin + AMP + Diphosphate (R10091, EC 6.3.2.39). Catalysed by aerobactin synthase: SerAS9_0845.

Phenylalanine biosynthesis, chorismate => phenylpyruvate => phenylalanine (module M00024, complete in this genome):
Step 1: Chorismate <=> Prephenate (R01715, EC 5.4.99.5). Catalysed by chorismate mutase: SerAS9_2013; chorismate mutase / prephenate dehydratase: SerAS9_0805; chorismate mutase / prephenate dehydrogenase: SerAS9_0804.
Step 2: Prephenate <=> Phenylpyruvate. Prephenate <=> Phenylpyruvate + H2O + CO2 (R01373, EC 4.2.1.51, 4.2.1.91). Catalysed by cyclohexadienyl dehydratase: SerAS9_4552; chorismate mutase / prephenate dehydratase: SerAS9_0805.
Step 3: Phenylpyruvate <=> L-Phenylalanine. L-Phenylalanine + 2-Oxoglutarate <=> Phenylpyruvate + L-Glutamate (R00694, EC 2.6.1.1, 2.6.1.57, 2.6.1.9). Catalysed by aspartate aminotransferase: SerAS9_1700; histidinol-phosphate aminotransferase: SerAS9_1585, SerAS9_2023; aromatic-amino-acid transaminase: SerAS9_3161, SerAS9_4548.

Cysteine biosynthesis, serine => cysteine (module M00021, complete in this genome):
Step 1: L-Serine <=> O-Acetyl-L-serine. L-Serine + Acetyl-CoA <=> O-Acetyl-L-serine + CoA (R00586, EC 2.3.1.30). Catalysed by serine O-acetyltransferase: SerAS9_2477, SerAS9_4911.
Step 2: O-Acetyl-L-serine + Hydrogen sulfide <=> L-Cysteine. O-Acetyl-L-serine + Hydrogen sulfide <=> L-Cysteine + Acetate (R00897, EC 2.5.1.47). Catalysed by cysteine synthase: SerAS9_1018, SerAS9_3638.

C10-C20 isoprenoid biosynthesis, bacteria (module M00364, complete in this genome):
Step 1: Dimethylallyl diphosphate + Isopentenyl diphosphate <=> Geranyl diphosphate. Dimethylallyl diphosphate + Isopentenyl diphosphate <=> Diphosphate + Geranyl diphosphate (R01658, EC 2.5.1.1). Catalysed by farnesyl diphosphate synthase: SerAS9_0992.
Step 2: Geranyl diphosphate + Isopentenyl diphosphate <=> trans,trans-Farnesyl diphosphate. Geranyl diphosphate + Isopentenyl diphosphate <=> Diphosphate + trans,trans-Farnesyl diphosphate (R02003, EC 2.5.1.10). Catalysed by farnesyl diphosphate synthase: SerAS9_0992.
Step 3: trans,trans-Farnesyl diphosphate + Isopentenyl diphosphate <=> Geranylgeranyl diphosphate. Reaction R02061. No gene is listed for this step.

Lysine biosynthesis, DAP aminotransferase pathway, aspartate => lysine (module M00527, partly present):
Step 1: L-Aspartate <=> 4-Phospho-L-aspartate. Reaction R00480 (SerAS9_4581, SerAS9_0623, SerAS9_4881), as in step 1 of module M00018.
Step 2: 4-Phospho-L-aspartate <=> L-Aspartate 4-semialdehyde. Reaction R02291 (SerAS9_4740), as in step 2 of module M00018.
Step 3: L-Aspartate 4-semialdehyde <=> (2S,4S)-4-Hydroxy-2,3,4,5-tetrahydrodipicolinate. L-Aspartate 4-semialdehyde + Pyruvate <=> (2S,4S)-4-Hydroxy-2,3,4,5-tetrahydrodipicolinate + H2O (R10147, EC 4.3.3.7). Catalysed by 4-hydroxy-tetrahydrodipicolinate synthase: SerAS9_2163, SerAS9_3702, SerAS9_4730.
Step 4: (2S,4S)-4-Hydroxy-2,3,4,5-tetrahydrodipicolinate <=> 2,3,4,5-Tetrahydrodipicolinate. 2,3,4,5-Tetrahydrodipicolinate + NAD+ + H2O <=> (2S,4S)-4-Hydroxy-2,3,4,5-tetrahydrodipicolinate + NADH + H+ (R04198, EC 1.17.1.8). Catalysed by 4-hydroxy-tetrahydrodipicolinate reductase: SerAS9_0646. Alternatively: 2,3,4,5-Tetrahydrodipicolinate + NADP+ + H2O <=> (2S,4S)-4-Hydroxy-2,3,4,5-tetrahydrodipicolinate + NADPH + H+ (R04199, EC 1.17.1.8). Catalysed by 4-hydroxy-tetrahydrodipicolinate reductase: SerAS9_0646.
Step 5: 2,3,4,5-Tetrahydrodipicolinate <=> LL-2,6-Diaminoheptanedioate. Reaction R07613. No gene is listed for this step.
Step 6: LL-2,6-Diaminoheptanedioate <=> meso-2,6-Diaminoheptanedioate (R02735, EC 5.1.1.7). Catalysed by diaminopimelate epimerase: SerAS9_0143, SerAS9_1367.
Step 7: meso-2,6-Diaminoheptanedioate <=> L-Lysine. meso-2,6-Diaminoheptanedioate <=> L-Lysine + CO2 (R00451, EC 4.1.1.20). Catalysed by diaminopimelate decarboxylase: SerAS9_4025.

Ornithine-ammonia cycle (module M00978, partly present):
Step 1: Ammonia <=> L-Glutamine. ATP + L-Glutamate + Ammonia <=> ADP + Orthophosphate + L-Glutamine (R00253, EC 6.3.1.2). Catalysed by glutamine synthetase: SerAS9_4966.
Step 2: L-Glutamine <=> Carbamoyl phosphate. 2 ATP + L-Glutamine + HCO3- + H2O <=> 2 ADP + Orthophosphate + L-Glutamate + Carbamoyl phosphate (R00575, EC 6.3.5.5). Catalysed by carbamoyl-phosphate synthase large subunit: SerAS9_0648; carbamoyl-phosphate synthase small subunit: SerAS9_0647.
Step 3: Carbamoyl phosphate <=> L-Citrulline. Carbamoyl phosphate + L-Ornithine <=> Orthophosphate + L-Citrulline (R01398, EC 2.1.3.3). Catalysed by ornithine carbamoyltransferase: SerAS9_0488.
Step 4: L-Citrulline <=> N-(L-Arginino)succinate. ATP + L-Citrulline + L-Aspartate <=> AMP + Diphosphate + N-(L-Arginino)succinate (R01954, EC 6.3.4.5). Catalysed by argininosuccinate synthase: SerAS9_4873.
Step 5: N-(L-Arginino)succinate <=> L-Arginine. N-(L-Arginino)succinate <=> Fumarate + L-Arginine (R01086, EC 4.3.2.1). Catalysed by argininosuccinate lyase: SerAS9_4872.
Step 6: L-Arginine <=> CO2 + Ammonia. Reaction R13308. No gene is listed for this step.

Trehalose biosynthesis, D-glucose-1P => trehalose (module M00565, partly present):
Step 1: D-Glucose 1-phosphate <=> ADP-glucose. ATP + D-Glucose 1-phosphate <=> Diphosphate + ADP-glucose (R00948, EC 2.7.7.27). Catalysed by glucose-1-phosphate adenylyltransferase: SerAS9_4737.
Step 2: ADP-glucose <=> Amylose. ADP-glucose + Amylose <=> ADP + Amylose (R02421, EC 2.4.1.21). Catalysed by starch synthase: SerAS9_4736.
Step 3: Amylose <=> Starch (R02110, EC 2.4.1.18). Catalysed by 1,4-alpha-glucan branching enzyme: SerAS9_4739.
Step 4: Starch <=> Maltodextrin. Reaction R11261. No gene is listed for this step.
Step 5: Maltodextrin <=> 1-alpha-D-[(1->4)-alpha-D-Glucosyl](n-1)-alpha-D-glucopyranoside. Reaction R01824. No gene is listed for this step.
Step 6: 1-alpha-D-[(1->4)-alpha-D-Glucosyl](n-1)-alpha-D-glucopyranoside <=> alpha,alpha-Trehalose. Reaction R11256. No gene is listed for this step.

Further reactions:
  3-Oxo-OPC8-CoA <=> OPC6-CoA. OPC6-CoA + Acetyl-CoA <=> CoA + 3-Oxo-OPC8-CoA (R07891, EC 2.3.1.16). Catalysed by acetyl-CoA acyltransferase: SerAS9_0216, SerAS9_3570.
  3-Oxo-OPC6-CoA <=> OPC4-CoA. OPC4-CoA + Acetyl-CoA <=> CoA + 3-Oxo-OPC6-CoA (R07895, EC 2.3.1.16). Catalysed by acetyl-CoA acyltransferase: SerAS9_0216, SerAS9_3570.
  3-Oxo-OPC4-CoA <=> (+)-7-Isojasmonic acid CoA. (+)-7-Isojasmonic acid CoA + Acetyl-CoA <=> CoA + 3-Oxo-OPC4-CoA (R07899, EC 2.3.1.16). Catalysed by acetyl-CoA acyltransferase: SerAS9_0216, SerAS9_3570.
  Acetyl-CoA <=> Acetoacetyl-CoA. 2 Acetyl-CoA <=> CoA + Acetoacetyl-CoA (R00238, EC 2.3.1.16). Catalysed by acetyl-CoA acyltransferase: SerAS9_0216, SerAS9_3570.
  trans-Anhydromevalonate 5-phosphate <=> Isopentenyl phosphate. trans-Anhydromevalonate 5-phosphate <=> Isopentenyl phosphate + CO2 (R12895, EC 4.1.1.126). Catalysed by flavin prenyltransferase: SerAS9_3525.
  2-Phosphoglycolate <=> Glycolate. 2-Phosphoglycolate + H2O <=> Glycolate + Orthophosphate (R01334, EC 3.1.3.18). Catalysed by phosphoglycolate phosphatase: SerAS9_4692.
  Hydrogen peroxide <=> Oxygen. 2 Hydrogen peroxide <=> Oxygen + 2 H2O (R00009, EC 1.11.1.6). Catalysed by catalase: SerAS9_3474.
  Glycine <=> L-Serine. 5,10-Methylenetetrahydrofolate + Glycine + H2O <=> Tetrahydrofolate + L-Serine (R00945, EC 2.1.2.1). Catalysed by glycine hydroxymethyltransferase: SerAS9_3839.
  Hydroxypyruvate <=> D-Glycerate. D-Glycerate + NAD+ <=> Hydroxypyruvate + NADH + H+ (R01388, EC 1.1.1.81). Catalysed by glyoxylate/hydroxypyruvate/2-ketogluconate reductase: SerAS9_0017; glyoxylate/hydroxypyruvate reductase: SerAS9_1881.
  Hydroxypyruvate <=> D-Glycerate. D-Glycerate + NADP+ <=> Hydroxypyruvate + NADPH + H+ (R01392, EC 1.1.1.79, 1.1.1.81). Catalysed by glyoxylate/hydroxypyruvate/2-ketogluconate reductase: SerAS9_0017; glyoxylate/hydroxypyruvate reductase: SerAS9_1881.
  Glycine <=> Ammonia. Glycine + Tetrahydrofolate + NAD+ <=> 5,10-Methylenetetrahydrofolate + Ammonia + CO2 + NADH + H+ (R01221, EC 1.4.1.27). Catalysed by glycine cleavage system P protein (glycine dehydrogenase): SerAS9_4121; dihydrolipoyl dehydrogenase: SerAS9_3300, SerAS9_4212, SerAS9_4871; glycine cleavage system T protein (aminomethyltransferase): SerAS9_4123; glycine cleavage system H protein: SerAS9_4122.
  4-Methoxy-2,2'-bipyrrole-5-carbaldehyde + 2-Undecylpyrrole <=> Undecylprodigiosin. 4-Methoxy-2,2'-bipyrrole-5-carbaldehyde + 2-Undecylpyrrole + ATP <=> Undecylprodigiosin + ADP + Orthophosphate (R11673). Catalysed by prodigiosin/undecylprodigiosin synthetase: SerAS9_1751.
  D-Fructose 6-phosphate <=> D-Mannose 6-phosphate. D-Mannose 6-phosphate <=> D-Fructose 6-phosphate (R00772, EC 5.3.1.8). Catalysed by mannose-6-phosphate isomerase: SerAS9_2224.
  D-Mannose 6-phosphate <=> D-Mannose 1-phosphate (R01818, EC 5.4.2.8). Catalysed by phosphomannomutase: SerAS9_1570.
  D-Mannose 1-phosphate <=> GDP-mannose. GTP + D-Mannose 1-phosphate <=> Diphosphate + GDP-mannose (R00885, EC 2.7.7.13). Catalysed by mannose-1-phosphate guanylyltransferase: SerAS9_1569.
  Tetracycline <=> Chlortetracycline. Tetracycline + FADH2 + Cl- + Oxygen + H+ <=> Chlortetracycline + FAD + 2 H2O (R11478, EC 1.14.19.49). Catalysed by tetracycline 7-halogenase / FADH2 O2-dependent halogenase: SerAS9_4266.
  Glycine <=> 5-Aminolevulinate. Succinyl-CoA + Glycine <=> 5-Aminolevulinate + CoA + CO2 (R00830, EC 2.3.1.37). Catalysed by 5-aminolevulinate synthase: SerAS9_1777.
  Anthraniloyl-CoA <=> 2-Methylquinolin-4-ol. Anthraniloyl-CoA + 2 Malonyl-CoA <=> 2-Methylquinolin-4-ol + 3 CO2 + 3 CoA (R12049, EC 2.3.1.-). Catalysed by acyl carrier protein: SerAS9_0814, SerAS9_0815, SerAS9_1852, SerAS9_4045.
  Indoleglycerol phosphate <=> Indole. Indoleglycerol phosphate <=> Indole + D-Glyceraldehyde 3-phosphate (R02340, EC 4.2.1.20). Catalysed by tryptophan synthase alpha chain: SerAS9_2666; tryptophan synthase beta chain: SerAS9_2665.
  L-Methionine <=> S-Adenosyl-L-methionine. Orthophosphate + Diphosphate + S-Adenosyl-L-methionine <=> ATP + L-Methionine + H2O (R00177, EC 2.5.1.6). Catalysed by S-adenosylmethionine synthetase: SerAS9_4182.
  Serotonin <=> N-Acetylserotonin. Acetyl-CoA + Serotonin <=> CoA + N-Acetylserotonin (R02911, EC 2.3.1.87). Catalysed by aralkylamine N-acetyltransferase: SerAS9_3686.
  Prephenate <=> L-Arogenate. Oxaloacetate + L-Arogenate <=> L-Aspartate + Prephenate (R01731, EC 2.6.1.57). Catalysed by aromatic-amino-acid transaminase: SerAS9_3161, SerAS9_4548.
  L-Arogenate <=> L-Phenylalanine. L-Arogenate <=> L-Phenylalanine + H2O + CO2 (R00691, EC 4.2.1.51, 4.2.1.91). Catalysed by cyclohexadienyl dehydratase: SerAS9_4552; chorismate mutase / prephenate dehydratase: SerAS9_0805.
  3-Dehydroshikimate <=> 3,4-Dihydroxybenzoate. 3-Dehydroshikimate <=> 3,4-Dihydroxybenzoate + H2O (R01627, EC 4.2.1.118). Catalysed by 3-dehydroshikimate dehydratase: SerAS9_2493.
  L-Lysine <=> Cadaverine. L-Lysine <=> Cadaverine + CO2 (R00462, EC 4.1.1.18). Catalysed by lysine decarboxylase: SerAS9_3962.
  L-Glutamate + L-Cysteine => gamma-L-Glutamyl-L-cysteine. ATP + L-Glutamate + L-Cysteine <=> ADP + Orthophosphate + gamma-L-Glutamyl-L-cysteine (R00894, EC 6.3.2.2). Catalysed by glutamate---cysteine ligase: SerAS9_0771.
  trans,trans-Farnesyl diphosphate <=> di-trans,poly-cis-Undecaprenyl diphosphate. trans,trans-Farnesyl diphosphate + 8 Isopentenyl diphosphate <=> di-trans,poly-cis-Undecaprenyl diphosphate + 8 Diphosphate (R06447, EC 2.5.1.31). Catalysed by undecaprenyl diphosphate synthase: SerAS9_3974.
  trans,trans-Farnesyl diphosphate <=> all-trans-Octaprenyl diphosphate. trans,trans-Farnesyl diphosphate + 5 Isopentenyl diphosphate <=> all-trans-Octaprenyl diphosphate + 5 Diphosphate (R09248, EC 2.5.1.90). Catalysed by octaprenyl-diphosphate synthase: SerAS9_0412.
  Acyl-carrier protein + Malonyl-CoA <=> Malonyl-[acyl-carrier protein]. Malonyl-CoA + Acyl-carrier protein <=> CoA + Malonyl-[acyl-carrier protein] (R01626, EC 2.3.1.39). Catalysed by [acyl-carrier-protein] S-malonyltransferase: SerAS9_1850.
  Acetyl-CoA <=> Malonyl-CoA. ATP + Acetyl-CoA + HCO3- <=> ADP + Orthophosphate + Malonyl-CoA (R00742, EC 6.4.1.2). Catalysed by acetyl-CoA carboxylase, biotin carboxylase subunit: SerAS9_4522; acetyl-CoA carboxylase carboxyl transferase subunit alpha: SerAS9_3963; acetyl-CoA carboxylase carboxyl transferase subunit beta: SerAS9_3530; acetyl-CoA carboxylase biotin carboxyl carrier protein: SerAS9_4521.
  Acetate <=> Acetyl-CoA. ATP + Acetate + CoA <=> AMP + Diphosphate + Acetyl-CoA (R00235, EC 6.2.1.1). Catalysed by acetyl-CoA synthetase: SerAS9_0259.
  Propanoyl-CoA + Acetyl-CoA <=> 2-Methylacetoacetyl-CoA. Propanoyl-CoA + Acetyl-CoA <=> CoA + 2-Methylacetoacetyl-CoA (R00927, EC 2.3.1.16). Catalysed by acetyl-CoA acyltransferase: SerAS9_0216, SerAS9_3570.
  cis-beta-D-Glucosyl-2-hydroxycinnamate <=> cis-2-Hydroxycinnamate. cis-beta-D-Glucosyl-2-hydroxycinnamate + H2O <=> cis-2-Hydroxycinnamate + D-Glucose (R04998, EC 3.2.1.21). Catalysed by beta-glucosidase: SerAS9_1343.
  Acetaldehyde <=> Acetate. Acetaldehyde + NADP+ + H2O <=> Acetate + NADPH + H+ (R00711, EC 1.2.1.-). Catalysed by aldehyde dehydrogenase: SerAS9_2384.
  Malonyl-CoA <=> Dodecanoyl-[acyl-carrier protein]. Malonyl-CoA + Acetyl-CoA <=> Dodecanoyl-[acyl-carrier protein] (R11671). Catalysed by 3-oxoacyl-[acyl-carrier protein] reductase: SerAS9_0087, SerAS9_0559, SerAS9_0826, SerAS9_1851, SerAS9_3921, SerAS9_4279, SerAS9_4541; [acyl-carrier-protein] S-malonyltransferase: SerAS9_1850.
  L-Aspartate <=> Oxaloacetate. L-Aspartate + 2-Oxoglutarate <=> Oxaloacetate + L-Glutamate (R00355, EC 2.6.1.1). Catalysed by aspartate aminotransferase: SerAS9_1700.
  Oxaloacetate <=> Phosphoenolpyruvate. ATP + Oxaloacetate <=> ADP + Phosphoenolpyruvate + CO2 (R00341, EC 4.1.1.49). Catalysed by phosphoenolpyruvate carboxykinase (ATP): SerAS9_2039, SerAS9_4709.
  Phosphoenolpyruvate + Glycerone <=> Pyruvate + Glycerone phosphate (R01012, EC 2.7.1.121). Catalysed by phosphoenolpyruvate---glycerone phosphotransferase subunit DhaK: SerAS9_4387.
  Pyruvate <=> Phosphoenolpyruvate. ATP + Pyruvate + H2O <=> AMP + Phosphoenolpyruvate + Orthophosphate (R00199, EC 2.7.9.2). Catalysed by pyruvate, water dikinase: SerAS9_2116.
  Pyruvate <=> Phosphoenolpyruvate. ATP + Pyruvate <=> ADP + Phosphoenolpyruvate (R00200, EC 2.7.1.40). Catalysed by pyruvate kinase: SerAS9_2129, SerAS9_2862.
  Pyruvate <=> Acetyl-CoA. Pyruvate + CoA + NAD+ <=> Acetyl-CoA + CO2 + NADH + H+ (R00209, EC 1.2.1.104). Catalysed by pyruvate dehydrogenase E1 component: SerAS9_2419, SerAS9_4214; dihydrolipoyl dehydrogenase: SerAS9_3300, SerAS9_4212, SerAS9_4871; pyruvate dehydrogenase E2 component (dihydrolipoyllysine-residue acetyltransferase): SerAS9_2418, SerAS9_3301, SerAS9_4213.
  Pyruvate <=> Acetyl-CoA. 2 Reduced ferredoxin + Acetyl-CoA + CO2 + 2 H+ <=> 2 Oxidized ferredoxin + Pyruvate + CoA (R01196, EC 1.2.7.1). Catalysed by pyruvate-ferredoxin/flavodoxin oxidoreductase: SerAS9_2599.
  4-Coumarate <=> 4-Hydroxystyrene. 4-Coumarate <=> 4-Hydroxystyrene + CO2 (R02952, EC 4.1.1.102). Catalysed by flavin prenyltransferase: SerAS9_3525.
  Sinapyl alcohol <=> Syringyl lignin (R03919, EC 1.11.1.21). Catalysed by catalase-peroxidase: SerAS9_3306.
  L-Tyrosine <=> 3-(4-Hydroxyphenyl)pyruvate. L-Tyrosine + 2-Oxoglutarate <=> 3-(4-Hydroxyphenyl)pyruvate + L-Glutamate (R00734, EC 2.6.1.1, 2.6.1.57, 2.6.1.9). Catalysed by aspartate aminotransferase: SerAS9_1700; histidinol-phosphate aminotransferase: SerAS9_1585, SerAS9_2023; aromatic-amino-acid transaminase: SerAS9_3161, SerAS9_4548.
  L-Tyrosine <=> Tyramine. L-Tyrosine <=> Tyramine + CO2 (R00736, EC 4.1.1.25). Catalysed by tyrosine decarboxylase / aspartate 1-decarboxylase: SerAS9_4289.
  Coniferyl alcohol <=> Guaiacyl lignin (R02596, EC 1.11.1.21). Catalysed by catalase-peroxidase: SerAS9_3306.
  4-Coumaryl alcohol <=> p-Hydroxyphenyl lignin (R04007, EC 1.11.1.21). Catalysed by catalase-peroxidase: SerAS9_3306.
  Dimethylallyl diphosphate <=> tRNA containing 6-isopentenyladenosine. Dimethylallyl diphosphate + tRNA adenine <=> Diphosphate + tRNA containing 6-isopentenyladenosine (R01122, EC 2.5.1.75). Catalysed by tRNA dimethylallyltransferase: SerAS9_0369.
  Dimethylallyl diphosphate <=> 1-Hydroxy-2-methyl-2-butenyl 4-diphosphate. Dimethylallyl diphosphate + 2 Oxidized ferredoxin + H2O <=> 1-Hydroxy-2-methyl-2-butenyl 4-diphosphate + 2 Reduced ferredoxin + 2 H+ (R08210, EC 1.17.7.4). Catalysed by 4-hydroxy-3-methylbut-2-en-1-yl diphosphate reductase: SerAS9_0641.
  Menaquinone <=> Menaquinol. Menaquinone + H+ + NADH <=> Menaquinol + NAD+ (R02964, EC 1.6.5.2). Catalysed by NAD(P)H dehydrogenase (quinone): SerAS9_2440; NAD(P)H dehydrogenase (quinone): SerAS9_1148, SerAS9_1757; NAD(P)H dehydrogenase (quinone): SerAS9_2426.
  Isochorismate <=> (2S,3S)-2,3-Dihydro-2,3-dihydroxybenzoate. Isochorismate + H2O <=> (2S,3S)-2,3-Dihydro-2,3-dihydroxybenzoate + Pyruvate (R03037, EC 3.3.2.1). Catalysed by bifunctional isochorismate lyase / aryl carrier protein: SerAS9_3612.
  (2S,3S)-2,3-Dihydro-2,3-dihydroxybenzoate <=> 2,3-Dihydroxybenzoate. (2S,3S)-2,3-Dihydro-2,3-dihydroxybenzoate + NAD+ <=> 2,3-Dihydroxybenzoate + NADH + H+ (R01505, EC 1.3.1.28). Catalysed by 2,3-dihydro-2,3-dihydroxybenzoate dehydrogenase: SerAS9_3611.
  2,3-Dihydroxybenzoate <=> Enterochelin. 6 ATP + 3 2,3-Dihydroxybenzoate + 3 L-Serine <=> Enterochelin + 6 AMP + 6 Diphosphate (R07644, EC 6.3.2.14). Catalysed by bifunctional isochorismate lyase / aryl carrier protein: SerAS9_3612; enterobactin synthetase component D / holo-[acyl-carrier protein] synthase: SerAS9_3287, SerAS9_4287; 2,3-dihydroxybenzoate---[aryl-carrier protein] ligase: SerAS9_3613; L-serine---[L-seryl-carrier protein] ligase: SerAS9_0899, SerAS9_3620.
  Isochorismate <=> Salicylate. Isochorismate <=> Salicylate + Pyruvate (R06602, EC 4.2.99.21). Catalysed by isochorismate pyruvate lyase: SerAS9_3687.
  Phylloquinol <=> Phylloquinone. Phylloquinone + NADH + H+ <=> Phylloquinol + NAD+ (R03816, EC 1.6.5.2). Catalysed by NAD(P)H dehydrogenase (quinone): SerAS9_2440; NAD(P)H dehydrogenase (quinone): SerAS9_1148, SerAS9_1757; NAD(P)H dehydrogenase (quinone): SerAS9_2426.
  (S)-2-Acetolactate <=> (R)-Acetoin. (S)-2-Acetolactate <=> (R)-Acetoin + CO2 (R02948, EC 4.1.1.5). Catalysed by acetolactate decarboxylase: SerAS9_3626.
  Diacetyl <=> (S)-Acetoin. Diacetyl + NADH + H+ <=> (S)-Acetoin + NAD+ (R09078, EC 1.1.1.304). Catalysed by meso-butanediol dehydrogenase / (S,S)-butanediol dehydrogenase / diacetyl reductase: SerAS9_3299; meso-butanediol dehydrogenase / (S,S)-butanediol dehydrogenase / diacetyl reductase: SerAS9_0557, SerAS9_2000.
  L-Valine <=> 3-Methyl-2-oxobutanoic acid. L-Valine + Pyruvate <=> 3-Methyl-2-oxobutanoic acid + L-Alanine (R01215, EC 2.6.1.66). Catalysed by valine--pyruvate aminotransferase: SerAS9_0013; alanine-synthesizing transaminase: SerAS9_3508.
  2-Oxoglutarate <=> Succinyl-CoA. 2-Oxoglutarate + CoA + NAD+ <=> Succinyl-CoA + CO2 + NADH + H+ (R08549, EC 1.2.1.105). Catalysed by 2-oxoglutarate dehydrogenase E1 component: SerAS9_1239; dihydrolipoyl dehydrogenase: SerAS9_3300, SerAS9_4212, SerAS9_4871; 2-oxoglutarate dehydrogenase E2 component (dihydrolipoamide succinyltransferase): SerAS9_1240.
  L-Glutamate <=> 2-Oxoglutarate. 2 L-Glutamate + NADP+ <=> L-Glutamine + 2-Oxoglutarate + NADPH + H+ (R00114, EC 1.4.1.13). Catalysed by glutamate synthase (NADPH) large chain: SerAS9_4449; glutamate synthase (NADPH) small chain: SerAS9_4450.
  L-Glutamate <=> L-Glutamyl 5-phosphate. ATP + L-Glutamate <=> ADP + L-Glutamyl 5-phosphate (R00239, EC 2.7.2.11). Catalysed by glutamate 5-kinase: SerAS9_0892.
  L-Glutamate <=> N-Acetyl-L-glutamate. Acetyl-CoA + L-Glutamate <=> CoA + N-Acetyl-L-glutamate (R00259, EC 2.3.1.1). Catalysed by amino-acid N-acetyltransferase: SerAS9_4001.
  N-Acetyl-L-glutamate <=> N-Acetyl-L-glutamate 5-phosphate. ATP + N-Acetyl-L-glutamate <=> ADP + N-Acetyl-L-glutamate 5-phosphate (R02649, EC 2.7.2.8). Catalysed by acetylglutamate kinase: SerAS9_4874.
  L-Glutamate + L-Aspartate 4-semialdehyde <=> 2-Oxoglutarate + L-2,4-Diaminobutanoate (R06977, EC 2.6.1.76). Catalysed by diaminobutyrate-2-oxoglutarate transaminase: SerAS9_2399.
  Links L-2,4-Diaminobutanoate and 1,3-Diaminopropane. L-2,4-Diaminobutanoate <=> 1,3-Diaminopropane + CO2 (R07650, EC 4.1.1.86). Catalysed by L-2,4-diaminobutyrate decarboxylase: SerAS9_2398.
  Uroporphyrinogen I <=> Coproporphyrinogen I. Uroporphyrinogen I <=> Coproporphyrinogen I + 4 CO2 (R04972, EC 4.1.1.37). Catalysed by uroporphyrinogen decarboxylase: SerAS9_0249.
  Heme <=> Heme O. Heme + H2O + trans,trans-Farnesyl diphosphate <=> Heme O + Diphosphate (R07411, EC 2.5.1.141). Catalysed by heme o synthase: SerAS9_0999.
  3-Phospho-D-glycerate <=> 3-Phospho-D-glyceroyl phosphate. ATP + 3-Phospho-D-glycerate <=> ADP + 3-Phospho-D-glyceroyl phosphate (R01512, EC 2.7.2.3). Catalysed by phosphoglycerate kinase: SerAS9_4152.
  3-Phospho-D-glycerate <=> 3-Phosphonooxypyruvate. 3-Phospho-D-glycerate + NAD+ <=> 3-Phosphonooxypyruvate + NADH + H+ (R01513, EC 1.1.1.95). Catalysed by D-3-phosphoglycerate dehydrogenase / 2-oxoglutarate reductase: SerAS9_2509, SerAS9_4129.
  L-Serine <=> Pyruvate. L-Serine <=> Pyruvate + Ammonia (R00220, EC 4.3.1.17, 4.3.1.19). Catalysed by L-serine dehydratase: SerAS9_1602, SerAS9_2906; threonine dehydratase: SerAS9_0007, SerAS9_1611, SerAS9_4849.
  L-Serine <=> O-Phospho-L-serine. O-Phospho-L-serine + H2O <=> L-Serine + Orthophosphate (R00582, EC 3.1.3.3). Catalysed by phosphoserine phosphatase: SerAS9_0606.
  O-Phospho-L-serine <=> 3-Phosphonooxypyruvate. O-Phospho-L-serine + 2-Oxoglutarate <=> 3-Phosphonooxypyruvate + L-Glutamate (R04173, EC 2.6.1.52). Catalysed by phosphoserine aminotransferase: SerAS9_1677.
  L-Serine <=> L-Cysteine. L-Serine + Hydrogen sulfide <=> L-Cysteine + H2O (R00891, EC 4.2.1.22). Catalysed by cystathionine beta-synthase: SerAS9_1600.
  L-Serine <=> L-Cystathionine. L-Serine + L-Homocysteine <=> L-Cystathionine + H2O (R01290, EC 4.2.1.22). Catalysed by cystathionine beta-synthase: SerAS9_1600.
  L-Cystathionine <=> L-Cysteine. L-Cystathionine + H2O <=> L-Cysteine + Ammonia + 2-Oxobutanoate (R01001, EC 4.4.1.1). Catalysed by cystathionine gamma-lyase: SerAS9_1599.
  L-Cystathionine <=> L-Homocysteine. L-Cystathionine + H2O <=> L-Homocysteine + Ammonia + Pyruvate (R01286, EC 4.4.1.13). Catalysed by cysteine-S-conjugate beta-lyase: SerAS9_3230, SerAS9_4301, SerAS9_4355; cysteine-S-conjugate beta-lyase: SerAS9_2216, SerAS9_2884.
  L-Homocysteine <=> L-Methionine. 5-Methyltetrahydrofolate + L-Homocysteine <=> Tetrahydrofolate + L-Methionine (R00946, EC 2.1.1.13). Catalysed by 5-methyltetrahydrofolate--homocysteine methyltransferase: SerAS9_4592.
  2-(2'-Methylthio)ethylmalic acid <=> 3-(2'-Methylthio)ethylmalic acid (R08620, EC 4.2.1.170). Catalysed by 3-isopropylmalate/(R)-2-methylmalate dehydratase large subunit: SerAS9_0677.
  2-Oxo-5-methylthiopentanoic acid <=> Homomethionine. 2-Oxo-5-methylthiopentanoic acid + L-Amino acid <=> Homomethionine + 2-Oxo acid (R08622, EC 2.6.1.-). Catalysed by branched-chain amino acid aminotransferase: SerAS9_4297, SerAS9_4851.
  L-Homocysteine <=> L-Methionine. 5-Methyltetrahydropteroyltri-L-glutamate + L-Homocysteine <=> Tetrahydropteroyltri-L-glutamate + L-Methionine (R04405, EC 2.1.1.14). Catalysed by 5-methyltetrahydropteroyltriglutamate--homocysteine methyltransferase: SerAS9_0198, SerAS9_3242.
  L-Homocysteine <=> L-Methionine. S-Methyl-L-methionine + L-Homocysteine <=> 2 L-Methionine (R11063, EC 2.1.1.10). Catalysed by homocysteine S-methyltransferase: SerAS9_3662.
  D-Glycerate <=> 2-Phospho-D-glycerate. D-Glycerate + ATP <=> 2-Phospho-D-glycerate + ADP (R08572, EC 2.7.1.165). Catalysed by glycerate 2-kinase: SerAS9_1070.
  2-Phospho-D-glycerate <=> Phosphoenolpyruvate. 2-Phospho-D-glycerate <=> Phosphoenolpyruvate + H2O (R00658, EC 4.2.1.11). Catalysed by enolase 1/2/3: SerAS9_0730.
  2-Phospho-D-glycerate <=> 3-Phospho-D-glycerate (R01518, EC 5.4.2.11, 5.4.2.12). Catalysed by 2,3-bisphosphoglycerate-dependent phosphoglycerate mutase: SerAS9_1261; 2,3-bisphosphoglycerate-independent phosphoglycerate mutase: SerAS9_4916; 2,3-bisphosphoglycerate-dependent phosphoglycerate mutase: SerAS9_0618.
  Ammonia <=> L-Glutamine. L-Glutamine + H2O <=> L-Glutamate + Ammonia (R00256, EC 3.5.1.2, 6.3.5.5). Catalysed by glutaminase: SerAS9_4242; carbamoyl-phosphate synthase large subunit: SerAS9_0648; carbamoyl-phosphate synthase small subunit: SerAS9_0647.
  L-Proline <=> (S)-1-Pyrroline-5-carboxylate. L-Proline + NAD+ <=> (S)-1-Pyrroline-5-carboxylate + NADH + H+ (R01248, EC 1.5.1.2). Catalysed by pyrroline-5-carboxylate reductase: SerAS9_3339, SerAS9_4234.
  L-Proline <=> (S)-1-Pyrroline-5-carboxylate. L-Proline + NADP+ <=> (S)-1-Pyrroline-5-carboxylate + NADPH + H+ (R01251, EC 1.5.1.2). Catalysed by pyrroline-5-carboxylate reductase: SerAS9_3339, SerAS9_4234.
  L-Proline <=> (S)-1-Pyrroline-5-carboxylate. L-Proline + Quinone <=> (S)-1-Pyrroline-5-carboxylate + Hydroquinone (R01253, EC 1.5.5.2). Catalysed by RHH-type transcriptional regulator, proline utilization regulon repressor / proline dehydrogenase / delta 1-pyrroline-5-carboxylate dehydrogenase: SerAS9_3012.
  ATP + Glycerol <=> ADP + sn-Glycerol 3-phosphate (R00847, EC 2.7.1.30). Catalysed by glycerol kinase: SerAS9_4894.
  Links Glycerol and Glycerone. Glycerol + NAD+ <=> Glycerone + NADH + H+ (R01034, EC 1.1.1.6). Catalysed by glycerol dehydrogenase: SerAS9_4388.
  Phosphatidate <=> CDP-diacylglycerol. CDP-diacylglycerol + H2O <=> CMP + Phosphatidate (R01797, EC 3.6.1.26). Catalysed by CDP-diacylglycerol pyrophosphatase: SerAS9_4841.
  CDP-diacylglycerol <=> Phosphatidylserine. CDP-diacylglycerol + L-Serine <=> CMP + Phosphatidylserine (R01800, EC 2.7.8.8). Catalysed by CDP-diacylglycerol---serine O-phosphatidyltransferase: SerAS9_3943.
  Phosphatidylserine <=> Phosphatidylethanolamine. Phosphatidylserine <=> Phosphatidylethanolamine + CO2 (R02055, EC 4.1.1.65). Catalysed by phosphatidylserine decarboxylase: SerAS9_0361.
  Phosphatidate <=> CDP-diacylglycerol. CTP + Phosphatidate <=> Diphosphate + CDP-diacylglycerol (R01799, EC 2.7.7.41). Catalysed by phosphatidate cytidylyltransferase: SerAS9_3973.
  Phosphatidate <=> 1-Acyl-sn-glycerol 3-phosphate. Phosphatidate + CoA <=> 1-Acyl-sn-glycerol 3-phosphate + Acyl-CoA (R02241, EC 2.3.1.51). Catalysed by 1-acyl-sn-glycerol-3-phosphate acyltransferase: SerAS9_4373.
  Phosphatidylcholine <=> 1,2-Diacyl-sn-glycerol. Phosphatidylcholine + H2O <=> 1,2-Diacyl-sn-glycerol + Choline phosphate (R01312, EC 3.1.4.3). Catalysed by phospholipase C: SerAS9_4331.
